Fructose and mannose metabolism in Ligilactobacillus murinus DSM 20452 = NBRC 14221
Subsystem of Lactobacillus murinus DSM 20452 = NBRC 14221 (Tjmoutinho/Lactobacillus), a genome-scale metabolic model of Ligilactobacillus murinus DSM 20452 = NBRC 14221. It holds 7 reactions and 7 genes.
The model file names no subsystems; reactions are grouped by the subsystem or pathway that their identifiers have in BiGG, VMH, KEGG or MetaCyc, so a group may be only a fragment of its pathway.

reaction | equation | compartment | EC | gene rule | PMID
ATP:6-deoxy-L-galactose 1-phosphotransferase | ATP + L-Fucose <=> ADP + H+ + L-Fucose 1-phosphate | cytosol | 2.7.1.52 | 1423772_._4_._peg_._1928 | -
ATP:D-fructose 1-phosphotransferase | ATP + D-Fructose <=> ADP + H+ + D-fructose-1-phosphate | cytosol | 2.7.1.3 | 1423772_._4_._peg_._1340 | -
ATP:D-fructose-1-phosphate 6-phosphotransferase | ATP + D-fructose-1-phosphate <=> ADP + H+ + D-fructose-1,6-bisphosphate | cytosol | 2.7.1.56 | 1423772_._4_._peg_._1928 or 1423772_._4_._peg_._919 | -
D-Fructose 1-phosphate D-glyceraldehyde-3-phosphate-lyase | D-fructose-1-phosphate <=> Glycerone-phosphate + D-Glyceraldehyde | cytosol | 4.1.2.13 | 1423772_._4_._peg_._992 | -
L-Rhamnulose-1-phosphate lactaldehyde-lyase | L-Rhamnulose 1-phosphate <=> Glycerone-phosphate + L-Lactaldehyde | cytosol | 4.1.2.19 | 1423772_._4_._peg_._1468 | -
ATP:D-glyceraldehyde 3-phosphotransferase | ATP + D-Glyceraldehyde <=> ADP + H+ + Glyceraldehyde3-phosphate | cytosol | 2.7.1.28 | 1423772_._4_._peg_._793 | -
D-Mannose 6-phosphate 1,6-phosphomutase | D-mannose-6-phosphate <=> D-Mannose1-phosphate | cytosol | 5.4.2.8 | 1423772_._4_._peg_._1088 | -